One subsystem of 1778263.0 (lanl/friendlyNets), a genome-scale metabolic model of Candidatus Hoaglandella endobia: 9 reactions and 7 genes.
The model file names no subsystems; reactions are grouped by the subsystem or pathway that their identifiers have in BiGG, VMH, KEGG or MetaCyc, so a group may be only a fragment of its pathway.

- Dihydrolipolprotein + NAD ⇌ Lipoylprotein + NADH + H+ in the cytosol. dihydrolipoylprotein:NAD+ oxidoreductase (EC 1.8.1.4), encoded by CUX97280.1.
- 4-Phospho-L-aspartate + NADPH + H+ → L-Aspartate4-semialdehyde + NADP + Phosphate in the cytosol. L-Aspartate-4-semialdehyde:NADP+ oxidoreductase (phosphorylating) (EC 1.2.1.11), encoded by CUX97124.1.
- L-Homoserine + ATP → O-Phospho-L-homoserine + ADP + H+ in the cytosol. ATP:L-homoserine O-phosphotransferase (EC 2.7.1.39), encoded by CUX97333.1.
- H2O + O-Phospho-L-homoserine → Phosphate + L-Threonine in the cytosol. O-phospho-L-homoserine phosphate-lyase (adding water;L-threonine-forming) (EC 4.2.3.1, 4.2.99.2), encoded by CUX97332.1.
- S-Adenosyl-homocysteine + H+ + Sarcosine → S-Adenosyl-L-methionine + Glycine in the cytosol. S-Adenosyl-L-methionine:glycine N-methyltransferase (EC 2.1.1.156, 2.1.1.162, 2.1.1.20), no gene assigned.
- 5-10-Methylenetetrahydrofolate + H2O + Glycine ⇌ Tetrahydrofolate + L-Serine in the cytosol. 5,10-Methylenetetrahydrofolate:glycine hydroxymethyltransferase (EC 2.1.2.1), encoded by CUX97007.1.
- L-Serine + Indoleglycerol phosphate → H2O + L-Tryptophan + Glyceraldehyde3-phosphate in the cytosol. L-serine hydro-lyase [adding 1-C-(indol-3-yl)glycerol 3-phosphate; L-tryptophan and glyceraldehyde-3-phosphate-forming] (EC 4.2.1.20), encoded by CUX96993.1 and CUX96994.1.
- Homocysteine + L-Serine → (2R)-2-azaniumyl-4-{[(2R)-2-azaniumyl-2-carboxylatoethyl]sulfanyl}butanoate + H2O in the cytosol. L-serine hydro-lyase (adding homocysteine; L-cystathionine-forming) (EC 4.2.1.22), no gene assigned.
- Glycine + H+ + Succinyl-CoA → CoA + CO2 + 5-Aminolevulinate in the cytosol. Succinyl-CoA:glycine C-succinyl-transferase(decarboxylating) (EC 2.3.1.37), no gene assigned.

Subsystem: Glycine, serine and threonine metabolism